Metabolic pathways - Paenibacillus polymyxa E681 (part 2 of 7)
KEGG pathway ppy01100
Organism: Paenibacillus polymyxa E681 (Prokaryotes > Bacteria > Bacilli > Paenibacillus)
Derived from the reference map by orthology, which does not show that the pathway is active here.

Histidine biosynthesis, PRPP => histidine (module M00026, complete in this genome):
(7) 3-(Imidazol-4-yl)-2-oxopropyl phosphate <=> L-Histidinol phosphate. L-Histidinol phosphate + 2-Oxoglutarate <=> 3-(Imidazol-4-yl)-2-oxopropyl phosphate + L-Glutamate (R03243, EC 2.6.1.9). Catalysed by histidinol-phosphate aminotransferase: PPE_02735.
(8) L-Histidinol phosphate <=> L-Histidinol. L-Histidinol phosphate + H2O <=> L-Histidinol + Orthophosphate (R03013, EC 3.1.3.15). Catalysed by histidinol-phosphatase (PHP family): PPE_00181, PPE_03858.
(9) L-Histidinol <=> L-Histidinal. L-Histidinol + NAD+ <=> L-Histidinal + NADH + H+ (R03012, EC 1.1.1.23). Catalysed by histidinol dehydrogenase: PPE_00175.
(10) L-Histidinal <=> L-Histidine. L-Histidinal + H2O + NAD+ <=> L-Histidine + NADH + H+ (R01163, EC 1.1.1.23). Catalysed by histidinol dehydrogenase: PPE_00175.

Glycolysis (Embden-Meyerhof pathway), glucose => pyruvate (module M00001, complete in this genome):
(1) alpha-D-Glucose <=> alpha-D-Glucose 6-phosphate. ATP + alpha-D-Glucose <=> ADP + alpha-D-Glucose 6-phosphate (R01786, EC 2.7.1.2). Catalysed by glucokinase: PPE_00185, PPE_00345.
(2) alpha-D-Glucose 6-phosphate <=> D-Fructose 6-phosphate. Reaction R13199 (pgi), as in step 9 of module M00004.
(3) D-Fructose 6-phosphate <=> D-Fructose 1,6-bisphosphate. ATP + D-Fructose 6-phosphate <=> ADP + D-Fructose 1,6-bisphosphate (R00756, EC 2.7.1.11). Catalysed by 6-phosphofructokinase 1: PPE_01700.
(4) D-Fructose 1,6-bisphosphate <=> Glycerone phosphate + D-Glyceraldehyde 3-phosphate (R01068, EC 4.1.2.13). Catalysed by fructose-bisphosphate aldolase, class II: PPE_00137.
(5) Glycerone phosphate <=> D-Glyceraldehyde 3-phosphate. D-Glyceraldehyde 3-phosphate <=> Glycerone phosphate (R01015, EC 5.3.1.1). Catalysed by triosephosphate isomerase (TIM): tpiA (PPE_00197).
(6) D-Glyceraldehyde 3-phosphate <=> 3-Phospho-D-glyceroyl phosphate. D-Glyceraldehyde 3-phosphate + Orthophosphate + NAD+ <=> 3-Phospho-D-glyceroyl phosphate + NADH + H+ (R01061, EC 1.2.1.12). Catalysed by glyceraldehyde 3-phosphate dehydrogenase (phosphorylating): PPE_00195.
(7) 3-Phospho-D-glyceroyl phosphate <=> 3-Phospho-D-glycerate. ATP + 3-Phospho-D-glycerate <=> ADP + 3-Phospho-D-glyceroyl phosphate (R01512, EC 2.7.2.3). Catalysed by phosphoglycerate kinase: pgk (PPE_00196).
(8) 3-Phospho-D-glycerate <=> 2-Phospho-D-glycerate. 2-Phospho-D-glycerate <=> 3-Phospho-D-glycerate (R01518, EC 5.4.2.11, 5.4.2.12). Catalysed by 2,3-bisphosphoglycerate-dependent phosphoglycerate mutase: PPE_00112, gpmA (PPE_04664); 2,3-bisphosphoglycerate-independent phosphoglycerate mutase: PPE_00198.
(9) 2-Phospho-D-glycerate <=> Phosphoenolpyruvate. 2-Phospho-D-glycerate <=> Phosphoenolpyruvate + H2O (R00658, EC 4.2.1.11). Catalysed by enolase 1/2/3: eno (PPE_00199).
(10) Phosphoenolpyruvate <=> Pyruvate. ATP + Pyruvate <=> ADP + Phosphoenolpyruvate (R00200, EC 2.7.1.40). Catalysed by pyruvate kinase: PPE_00286, PPE_01576.

Lysine biosynthesis, acetyl-DAP pathway, aspartate => lysine (module M00525, complete in this genome):
(1) L-Aspartate <=> 4-Phospho-L-aspartate. ATP + L-Aspartate <=> ADP + 4-Phospho-L-aspartate (R00480, EC 2.7.2.4). Catalysed by aspartate kinase: PPE_01944, PPE_02857.
(2) 4-Phospho-L-aspartate <=> L-Aspartate 4-semialdehyde. L-Aspartate 4-semialdehyde + Orthophosphate + NADP+ <=> 4-Phospho-L-aspartate + NADPH + H+ (R02291, EC 1.2.1.11). Catalysed by aspartate-semialdehyde dehydrogenase: PPE_01943.
(3) L-Aspartate 4-semialdehyde <=> (2S,4S)-4-Hydroxy-2,3,4,5-tetrahydrodipicolinate. L-Aspartate 4-semialdehyde + Pyruvate <=> (2S,4S)-4-Hydroxy-2,3,4,5-tetrahydrodipicolinate + H2O (R10147, EC 4.3.3.7). Catalysed by 4-hydroxy-tetrahydrodipicolinate synthase: PPE_01945, PPE_02370.
(4) (2S,4S)-4-Hydroxy-2,3,4,5-tetrahydrodipicolinate <=> 2,3,4,5-Tetrahydrodipicolinate. 2,3,4,5-Tetrahydrodipicolinate + NAD+ + H2O <=> (2S,4S)-4-Hydroxy-2,3,4,5-tetrahydrodipicolinate + NADH + H+ (R04198, EC 1.17.1.8). Catalysed by 4-hydroxy-tetrahydrodipicolinate reductase: PPE_02719. Alternatively: 2,3,4,5-Tetrahydrodipicolinate + NADP+ + H2O <=> (2S,4S)-4-Hydroxy-2,3,4,5-tetrahydrodipicolinate + NADPH + H+ (R04199, EC 1.17.1.8). Catalysed by 4-hydroxy-tetrahydrodipicolinate reductase: PPE_02719.
(5) 2,3,4,5-Tetrahydrodipicolinate <=> N-Acetyl-L-2-amino-6-oxopimelate. 2,3,4,5-Tetrahydrodipicolinate + Acetyl-CoA + H2O <=> N-Acetyl-L-2-amino-6-oxopimelate + CoA (R04364, EC 2.3.1.89). Catalysed by tetrahydrodipicolinate N-acetyltransferase: PPE_03303.
(6) N-Acetyl-L-2-amino-6-oxopimelate <=> N6-Acetyl-LL-2,6-diaminoheptanedioate. N6-Acetyl-LL-2,6-diaminoheptanedioate + 2-Oxoglutarate <=> N-Acetyl-L-2-amino-6-oxopimelate + L-Glutamate (R04467, EC 2.6.1.-). Catalysed by aminotransferase: PPE_03297.
(7) N6-Acetyl-LL-2,6-diaminoheptanedioate <=> LL-2,6-Diaminoheptanedioate. N6-Acetyl-LL-2,6-diaminoheptanedioate + H2O <=> Acetate + LL-2,6-Diaminoheptanedioate (R02733, EC 3.5.1.47). Catalysed by N-acetyldiaminopimelate deacetylase: PPE_03302.
(8) LL-2,6-Diaminoheptanedioate <=> meso-2,6-Diaminoheptanedioate (R02735, EC 5.1.1.7). Catalysed by diaminopimelate epimerase: PPE_02928.
(9) meso-2,6-Diaminoheptanedioate <=> L-Lysine. meso-2,6-Diaminoheptanedioate <=> L-Lysine + CO2 (R00451, EC 4.1.1.20). Catalysed by diaminopimelate decarboxylase: PPE_02801, PPE_03772.

Methionine biosynthesis, aspartate => homoserine => methionine (module M00017, complete in this genome):
(1) L-Aspartate <=> 4-Phospho-L-aspartate. Reaction R00480 (PPE_01944, PPE_02857), as in step 1 of module M00525.
(2) 4-Phospho-L-aspartate <=> L-Aspartate 4-semialdehyde. Reaction R02291 (PPE_01943), as in step 2 of module M00525.
(3) L-Aspartate 4-semialdehyde <=> L-Homoserine. L-Homoserine + NAD+ <=> L-Aspartate 4-semialdehyde + NADH + H+ (R01773, EC 1.1.1.3). Catalysed by homoserine dehydrogenase: PPE_03652. Alternatively: L-Homoserine + NADP+ <=> L-Aspartate 4-semialdehyde + NADPH + H+ (R01775, EC 1.1.1.3). Catalysed by homoserine dehydrogenase: PPE_03652.
(4) L-Homoserine <=> O-Succinyl-L-homoserine. Succinyl-CoA + L-Homoserine <=> CoA + O-Succinyl-L-homoserine (R01777, EC 2.3.1.46). Catalysed by homoserine O-succinyltransferase/O-acetyltransferase: PPE_01406.
(5) O-Succinyl-L-homoserine <=> L-Cystathionine. O-Succinyl-L-homoserine + L-Cysteine <=> L-Cystathionine + Succinate (R03260, EC 2.5.1.48). Catalysed by cystathionine gamma-synthase: PPE_01407.
(6) From the product of step 3: L-Homoserine <=> O-Phospho-L-homoserine. ATP + L-Homoserine <=> ADP + O-Phospho-L-homoserine (R01771, EC 2.7.1.39). Catalysed by homoserine kinase: PPE_03651.
(7) O-Phospho-L-homoserine <=> L-Cystathionine. Reaction R13363. No gene is listed for this step.
(8) L-Cystathionine <=> L-Homocysteine. L-Cystathionine + H2O <=> L-Homocysteine + Ammonia + Pyruvate (R01286, EC 4.4.1.13). Catalysed by cysteine-S-conjugate beta-lyase: PPE_01408.
(9) L-Homocysteine <=> L-Methionine. 5-Methyltetrahydrofolate + L-Homocysteine <=> Tetrahydrofolate + L-Methionine (R00946, EC 2.1.1.13). Catalysed by 5-methyltetrahydrofolate--homocysteine methyltransferase: PPE_02562; methionine synthase / methylenetetrahydrofolate reductase (NADH): PPE_02925. Alternatively: 5-Methyltetrahydropteroyltri-L-glutamate + L-Homocysteine <=> Tetrahydropteroyltri-L-glutamate + L-Methionine (R04405, EC 2.1.1.14). Catalysed by 5-methyltetrahydropteroyltriglutamate--homocysteine methyltransferase: PPE_04575.

Heme biosynthesis, plants and bacteria, glutamate => heme (module M00121, complete in this genome):
(1) L-Glutamate <=> L-Glutamyl-tRNA(Glu). tRNA(Glu) + L-Glutamate + ATP <=> L-Glutamyl-tRNA(Glu) + Diphosphate + AMP (R05578, EC 6.1.1.17, 6.1.1.24). Catalysed by glutamyl-tRNA synthetase: PPE_02012; nondiscriminating glutamyl-tRNA synthetase: PPE_04303.
(2) L-Glutamyl-tRNA(Glu) <=> (S)-4-Amino-5-oxopentanoate. L-Glutamyl-tRNA(Glu) + NADPH + H+ <=> (S)-4-Amino-5-oxopentanoate + tRNA(Glu) + NADP+ (R04109, EC 1.2.1.70). Catalysed by glutamyl-tRNA reductase: PPE_03682.
(3) (S)-4-Amino-5-oxopentanoate <=> 5-Aminolevulinate. 5-Aminolevulinate <=> (S)-4-Amino-5-oxopentanoate (R02272, EC 5.4.3.8). Catalysed by glutamate-1-semialdehyde 2,1-aminomutase: PPE_00730, PPE_03676.
(4) 5-Aminolevulinate <=> Porphobilinogen. 2 5-Aminolevulinate <=> Porphobilinogen + 2 H2O (R00036, EC 4.2.1.24). Catalysed by porphobilinogen synthase: PPE_03677.
(5) Porphobilinogen <=> Hydroxymethylbilane. 4 Porphobilinogen + H2O <=> Hydroxymethylbilane + 4 Ammonia (R00084, EC 2.5.1.61). Catalysed by hydroxymethylbilane synthase: PPE_03679.
(6) Hydroxymethylbilane <=> Uroporphyrinogen III. Hydroxymethylbilane <=> Uroporphyrinogen III + H2O (R03165, EC 4.2.1.75). Catalysed by uroporphyrinogen-III synthase: PPE_04550; uroporphyrinogen III methyltransferase / synthase: PPE_03678.
(7) Uroporphyrinogen III <=> Coproporphyrinogen III. Uroporphyrinogen III <=> Coproporphyrinogen III + 4 CO2 (R03197, EC 4.1.1.37). Catalysed by uroporphyrinogen decarboxylase: hemE (PPE_01683).
(8) Coproporphyrinogen III <=> Protoporphyrinogen IX. Coproporphyrinogen III + 2 S-Adenosyl-L-methionine <=> Protoporphyrinogen IX + 2 CO2 + 2 L-Methionine + 2 5'-Deoxyadenosine (R06895, EC 1.3.98.3). Catalysed by oxygen-independent coproporphyrinogen III oxidase: PPE_02625.
(9) Protoporphyrinogen IX <=> Protoporphyrin. Protoporphyrinogen IX + 3 Oxygen <=> Protoporphyrin + 3 Hydrogen peroxide (R03222, EC 1.3.3.4). Catalysed by protoporphyrinogen/coproporphyrinogen III oxidase: PPE_01685, PPE_03392.
(10) Protoporphyrin <=> Heme. Protoporphyrin + Fe2+ <=> Heme + 2 H+ (R00310, EC 4.98.1.1). Catalysed by protoporphyrin/coproporphyrin ferrochelatase: PPE_01684.

Cobalamin biosynthesis, cobyrinate a,c-diamide => cobalamin (module M00122, complete in this genome):
(1) Cob(II)yrinate a,c diamide <=> Adenosyl cobyrinate a,c diamide. 2 ATP + 2 Cob(II)yrinate a,c diamide + [Reduced NADPH---hemoprotein reductase] <=> 2 Triphosphate + 2 Adenosyl cobyrinate a,c diamide + [Oxidized NADPH---hemoprotein reductase] (R12184, EC 2.5.1.17). Catalysed by cob(I)alamin adenosyltransferase: PPE_01398.
(2) Adenosyl cobyrinate a,c diamide <=> Adenosyl cobyrinate hexaamide. Adenosyl cobyrinate a,c diamide + 4 L-Glutamine + 4 ATP + 4 H2O <=> Adenosyl cobyrinate hexaamide + 4 L-Glutamate + 4 Orthophosphate + 4 ADP (R05225, EC 6.3.5.10). Catalysed by adenosylcobyric acid synthase: PPE_01292.
(3) Adenosyl cobyrinate hexaamide <=> Adenosyl cobinamide. ATP + Adenosyl cobyrinate hexaamide + (R)-1-Aminopropan-2-ol <=> ADP + Orthophosphate + Adenosyl cobinamide (R07302, EC 6.3.1.10). Catalysed by adenosylcobinamide-phosphate synthase: PPE_01283.
(4) Adenosyl cobinamide <=> Adenosyl cobinamide phosphate. Adenosyl cobinamide + ATP <=> Adenosyl cobinamide phosphate + ADP (R05221, EC 2.7.1.156). Catalysed by adenosylcobinamide kinase / adenosylcobinamide-phosphate guanylyltransferase: PPE_01290. Alternatively: Adenosyl cobinamide + GTP <=> Adenosyl cobinamide phosphate + GDP (R06558, EC 2.7.1.156). Catalysed by adenosylcobinamide kinase / adenosylcobinamide-phosphate guanylyltransferase: PPE_01290.
  Alternative to steps 3-4: Adenosyl cobyrinate hexaamide <=> Adenosyl cobinamide phosphate. Adenosyl cobyrinate hexaamide + D-1-Aminopropan-2-ol O-phosphate + ATP <=> Adenosyl cobinamide phosphate + ADP + Orthophosphate (R06529, EC 6.3.1.10). Catalysed by adenosylcobinamide-phosphate synthase: PPE_01283.
(5) Adenosyl cobinamide phosphate <=> Adenosine-GDP-cobinamide. Adenosyl cobinamide phosphate + GTP <=> Adenosine-GDP-cobinamide + Diphosphate (R05222, EC 2.7.7.62). Catalysed by adenosylcobinamide kinase / adenosylcobinamide-phosphate guanylyltransferase: PPE_01290.
(6) New starting compound: Dimethylbenzimidazole <=> N1-(5-Phospho-alpha-D-ribosyl)-5,6-dimethylbenzimidazole. Nicotinate D-ribonucleotide + Dimethylbenzimidazole <=> Nicotinate + N1-(5-Phospho-alpha-D-ribosyl)-5,6-dimethylbenzimidazole + H+ (R04148, EC 2.4.2.21). Catalysed by nicotinate-nucleotide--dimethylbenzimidazole phosphoribosyltransferase: PPE_01289.
(7) N1-(5-Phospho-alpha-D-ribosyl)-5,6-dimethylbenzimidazole <=> alpha-Ribazole. N1-(5-Phospho-alpha-D-ribosyl)-5,6-dimethylbenzimidazole + H2O <=> alpha-Ribazole + Orthophosphate (R04594, EC 3.1.3.73). Catalysed by alpha-ribazole phosphatase: PPE_01284.
(8) Adenosine-GDP-cobinamide + alpha-Ribazole <=> Cobamide coenzyme. Cobamide coenzyme + GMP <=> Adenosine-GDP-cobinamide + alpha-Ribazole (R05223, EC 2.7.8.26). Catalysed by adenosylcobinamide-GDP ribazoletransferase: PPE_01291.

Riboflavin biosynthesis, plants and bacteria, GTP => riboflavin/FMN/FAD (module M00125, complete in this genome):
(1) GTP <=> 2,5-Diamino-6-(5-phospho-D-ribosylamino)pyrimidin-4(3H)-one. GTP + 4 H2O <=> Formate + 2,5-Diamino-6-(5-phospho-D-ribosylamino)pyrimidin-4(3H)-one + 2 Orthophosphate (R00425, EC 3.5.4.25). Catalysed by GTP cyclohydrolase II: PPE_04137; 3,4-dihydroxy 2-butanone 4-phosphate synthase / GTP cyclohydrolase II: PPE_02794.
(2) 2,5-Diamino-6-(5-phospho-D-ribosylamino)pyrimidin-4(3H)-one <=> 5-Amino-6-(5'-phosphoribosylamino)uracil. 2,5-Diamino-6-(5-phospho-D-ribosylamino)pyrimidin-4(3H)-one + H2O <=> 5-Amino-6-(5'-phosphoribosylamino)uracil + Ammonia (R03459, EC 3.5.4.26). Catalysed by diaminohydroxyphosphoribosylaminopyrimidine deaminase / 5-amino-6-(5-phosphoribosylamino)uracil reductase: PPE_04136.
(3) 5-Amino-6-(5'-phosphoribosylamino)uracil <=> 5-Amino-6-(5'-phospho-D-ribitylamino)uracil. 5-Amino-6-(5'-phospho-D-ribitylamino)uracil + NADP+ <=> 5-Amino-6-(5'-phosphoribosylamino)uracil + NADPH + H+ (R03458, EC 1.1.1.193). Catalysed by diaminohydroxyphosphoribosylaminopyrimidine deaminase / 5-amino-6-(5-phosphoribosylamino)uracil reductase: PPE_04136.
(4) 5-Amino-6-(5'-phospho-D-ribitylamino)uracil <=> 5-Amino-6-(1-D-ribitylamino)uracil. 5-Amino-6-(5'-phospho-D-ribitylamino)uracil + H2O <=> 5-Amino-6-(1-D-ribitylamino)uracil + Orthophosphate (R07280, EC 3.1.3.104). Catalysed by 5-amino-6-(5-phospho-D-ribitylamino)uracil phosphatase: PPE_03920.
(5) New starting compound: D-Ribulose 5-phosphate <=> L-3,4-Dihydroxybutan-2-one 4-phosphate. D-Ribulose 5-phosphate <=> L-3,4-Dihydroxybutan-2-one 4-phosphate + Formate (R07281, EC 4.1.99.12). Catalysed by 3,4-dihydroxy 2-butanone 4-phosphate synthase: PPE_02794.
(6) 5-Amino-6-(1-D-ribitylamino)uracil + L-3,4-Dihydroxybutan-2-one 4-phosphate <=> 6,7-Dimethyl-8-(D-ribityl)lumazine. 5-Amino-6-(1-D-ribitylamino)uracil + L-3,4-Dihydroxybutan-2-one 4-phosphate <=> 6,7-Dimethyl-8-(D-ribityl)lumazine + 2 H2O + Orthophosphate (R04457, EC 2.5.1.78). Catalysed by 6,7-dimethyl-8-ribityllumazine synthase: ribH (PPE_02793).
(7) 6,7-Dimethyl-8-(D-ribityl)lumazine <=> Riboflavin. 2 6,7-Dimethyl-8-(D-ribityl)lumazine <=> Riboflavin + 5-Amino-6-(1-D-ribitylamino)uracil (R00066, EC 2.5.1.9). Catalysed by riboflavin synthase: PPE_02795.
(8) Riboflavin <=> FMN. ATP + Riboflavin <=> ADP + FMN (R00549, EC 2.7.1.26). Catalysed by riboflavin kinase / FMN adenylyltransferase: PPE_01935.
(9) FMN <=> FAD. ATP + FMN <=> Diphosphate + FAD (R00161, EC 2.7.7.2). Catalysed by riboflavin kinase / FMN adenylyltransferase: PPE_01935.

C5 isoprenoid biosynthesis, non-mevalonate pathway (module M00096, complete in this genome):
(1) D-Glyceraldehyde 3-phosphate + Pyruvate <=> 1-Deoxy-D-xylulose 5-phosphate. Pyruvate + D-Glyceraldehyde 3-phosphate <=> 1-Deoxy-D-xylulose 5-phosphate + CO2 (R05636, EC 2.2.1.7). Catalysed by 1-deoxy-D-xylulose-5-phosphate synthase: PPE_02837.
(2) 1-Deoxy-D-xylulose 5-phosphate <=> 2-C-Methyl-D-erythritol 4-phosphate. 2-C-Methyl-D-erythritol 4-phosphate + NADP+ <=> 1-Deoxy-D-xylulose 5-phosphate + NADPH + H+ (R05688, EC 1.1.1.267). Catalysed by 1-deoxy-D-xylulose-5-phosphate reductoisomerase: PPE_01923.
(3) 2-C-Methyl-D-erythritol 4-phosphate <=> 4-(Cytidine 5'-diphospho)-2-C-methyl-D-erythritol. 2-C-Methyl-D-erythritol 4-phosphate + CTP <=> 4-(Cytidine 5'-diphospho)-2-C-methyl-D-erythritol + Diphosphate (R05633, EC 2.7.7.60). Catalysed by 2-C-methyl-D-erythritol 4-phosphate cytidylyltransferase: PPE_04305.
(4) 4-(Cytidine 5'-diphospho)-2-C-methyl-D-erythritol <=> 2-Phospho-4-(cytidine 5'-diphospho)-2-C-methyl-D-erythritol. 4-(Cytidine 5'-diphospho)-2-C-methyl-D-erythritol + ATP <=> 2-Phospho-4-(cytidine 5'-diphospho)-2-C-methyl-D-erythritol + ADP (R05634, EC 2.7.1.148). Catalysed by 4-diphosphocytidyl-2-C-methyl-D-erythritol kinase: ipk (PPE_00033).
(5) 2-Phospho-4-(cytidine 5'-diphospho)-2-C-methyl-D-erythritol <=> 2-C-Methyl-D-erythritol 2,4-cyclodiphosphate. 2-Phospho-4-(cytidine 5'-diphospho)-2-C-methyl-D-erythritol <=> 2-C-Methyl-D-erythritol 2,4-cyclodiphosphate + CMP (R05637, EC 4.6.1.12). Catalysed by 2-C-methyl-D-erythritol 2,4-cyclodiphosphate synthase: ispF (PPE_04304).
(6) 2-C-Methyl-D-erythritol 2,4-cyclodiphosphate <=> 1-Hydroxy-2-methyl-2-butenyl 4-diphosphate. 2-C-Methyl-D-erythritol 2,4-cyclodiphosphate + 2 Reduced ferredoxin <=> 1-Hydroxy-2-methyl-2-butenyl 4-diphosphate + H2O + 2 Oxidized ferredoxin (R08689, EC 1.17.7.1). Catalysed by (E)-4-hydroxy-3-methylbut-2-enyl-diphosphate synthase: PPE_03688. Alternatively: 1-Hydroxy-2-methyl-2-butenyl 4-diphosphate + H2O + Oxidized flavodoxin <=> 2-C-Methyl-D-erythritol 2,4-cyclodiphosphate + Reduced flavodoxin (R10859, EC 1.17.7.3). Catalysed by (E)-4-hydroxy-3-methylbut-2-enyl-diphosphate synthase: PPE_03688.
(7) 1-Hydroxy-2-methyl-2-butenyl 4-diphosphate <=> Isopentenyl diphosphate. 1-Hydroxy-2-methyl-2-butenyl 4-diphosphate + 2 Reduced ferredoxin + 2 H+ <=> Isopentenyl diphosphate + 2 Oxidized ferredoxin + H2O (R05884, EC 1.17.7.4). Catalysed by 4-hydroxy-3-methylbut-2-en-1-yl diphosphate reductase: PPE_01420.
(8) Isopentenyl diphosphate <=> Dimethylallyl diphosphate (R01123, EC 5.3.3.2). Catalysed by isopentenyl-diphosphate Delta-isomerase: PPE_04479.

Heme biosynthesis, bacteria, glutamyl-tRNA => coproporphyrin III => heme (module M00926, complete in this genome):
(1) L-Glutamyl-tRNA(Glu) <=> (S)-4-Amino-5-oxopentanoate. Reaction R04109 (PPE_03682), as in step 2 of module M00121.
(2) (S)-4-Amino-5-oxopentanoate <=> 5-Aminolevulinate. Reaction R02272 (PPE_00730, PPE_03676), as in step 3 of module M00121.
(3) 5-Aminolevulinate <=> Porphobilinogen. Reaction R00036 (PPE_03677), as in step 4 of module M00121.
(4) Porphobilinogen <=> Hydroxymethylbilane. Reaction R00084 (PPE_03679), as in step 5 of module M00121.
(5) Hydroxymethylbilane <=> Uroporphyrinogen III. Reaction R03165 (PPE_04550, PPE_03678), as in step 6 of module M00121.
(6) Uroporphyrinogen III <=> Coproporphyrinogen III. Reaction R03197 (hemE), as in step 7 of module M00121.
(7) Coproporphyrinogen III <=> Coproporphyrin III. Coproporphyrinogen III + 3 Oxygen <=> Coproporphyrin III + 3 Hydrogen peroxide (R04178, EC 1.3.3.15). Catalysed by protoporphyrinogen/coproporphyrinogen III oxidase: PPE_01685, PPE_03392.
(8) Coproporphyrin III <=> Fe-coproporphyrin III. Fe-coproporphyrin III + 2 H+ <=> Coproporphyrin III + Fe2+ (R11329, EC 4.99.1.9). Catalysed by protoporphyrin/coproporphyrin ferrochelatase: PPE_01684.
(9) Fe-coproporphyrin III <=> Heme. Fe-coproporphyrin III + 2 Hydrogen peroxide <=> Heme + 2 CO2 + 4 H2O (R11522, EC 1.3.98.5). Catalysed by hydrogen peroxide-dependent heme synthase: PPE_03879.

Deoxyribonucleotide biosynthesis, ADP/GDP/CDP/UDP => dATP/dGTP/dCTP/dUTP (module M00053, complete in this genome):
(1) ADP <=> dADP. dADP + Thioredoxin disulfide + H2O <=> Thioredoxin + ADP (R02017, EC 1.17.4.1). Catalysed by ribonucleoside-diphosphate reductase alpha chain: PPE_00478, PPE_01773; ribonucleoside-diphosphate reductase beta chain: PPE_00477, PPE_01772.
(2) dADP <=> dATP. ATP + dADP <=> ADP + dATP (R01137, EC 2.7.4.6). Catalysed by nucleoside-diphosphate kinase: PPE_02746.
(3) New starting compound: GDP <=> dGDP. dGDP + Thioredoxin disulfide + H2O <=> GDP + Thioredoxin (R02019, EC 1.17.4.1). Catalysed by ribonucleoside-diphosphate reductase alpha chain: PPE_00478, PPE_01773; ribonucleoside-diphosphate reductase beta chain: PPE_00477, PPE_01772.
(4) dGDP <=> dGTP. ATP + dGDP <=> ADP + dGTP (R01857, EC 2.7.4.6). Catalysed by nucleoside-diphosphate kinase: PPE_02746.
(5) New starting compound: CDP <=> dCDP. dCDP + Thioredoxin disulfide + H2O <=> Thioredoxin + CDP (R02024, EC 1.17.4.1). Catalysed by ribonucleoside-diphosphate reductase alpha chain: PPE_00478, PPE_01773; ribonucleoside-diphosphate reductase beta chain: PPE_00477, PPE_01772.
(6) dCDP <=> dCTP. ATP + dCDP <=> ADP + dCTP (R02326, EC 2.7.4.6). Catalysed by nucleoside-diphosphate kinase: PPE_02746.
(7) New starting compound: UDP <=> dUDP. dUDP + Thioredoxin disulfide + H2O <=> Thioredoxin + UDP (R02018, EC 1.17.4.1). Catalysed by ribonucleoside-diphosphate reductase alpha chain: PPE_00478, PPE_01773; ribonucleoside-diphosphate reductase beta chain: PPE_00477, PPE_01772.
(8) dUDP <=> dUTP. ATP + dUDP <=> ADP + dUTP (R02331, EC 2.7.4.6). Catalysed by nucleoside-diphosphate kinase: PPE_02746.

PreQ1 biosynthesis, GTP => 7-Aminomethyl-7-deazaguanine (module M00988, complete in this genome):
(1) GTP <=> Formamidopyrimidine nucleoside triphosphate. Reaction R00428 (PPE_00706), as in step 1 of module M00126.
(2) Formamidopyrimidine nucleoside triphosphate <=> 2,5-Diaminopyrimidine nucleoside triphosphate. Reaction R05046 (PPE_00706), as in step 2 of module M00126.
(3) 2,5-Diaminopyrimidine nucleoside triphosphate <=> 2,5-Diamino-6-(5'-triphosphoryl-3',4'-trihydroxy-2'-oxopentyl)-amino-4-oxopyrimidine. Reaction R05048 (PPE_00706), as in step 3 of module M00126.
(4) 2,5-Diamino-6-(5'-triphosphoryl-3',4'-trihydroxy-2'-oxopentyl)-amino-4-oxopyrimidine <=> 7,8-Dihydroneopterin 3'-triphosphate. Reaction R04639 (PPE_00706), as in step 4 of module M00126.
(5) 7,8-Dihydroneopterin 3'-triphosphate <=> 6-Carboxy-5,6,7,8-tetrahydropterin. 7,8-Dihydroneopterin 3'-triphosphate + H2O <=> 6-Carboxy-5,6,7,8-tetrahydropterin + Acetaldehyde + Triphosphate (R09959, EC 4.1.2.50). Catalysed by 6-pyruvoyltetrahydropterin/6-carboxytetrahydropterin synthase: PPE_01079.
(6) 6-Carboxy-5,6,7,8-tetrahydropterin <=> 7-Carboxy-7-carbaguanine. 6-Carboxy-5,6,7,8-tetrahydropterin <=> 7-Carboxy-7-carbaguanine + Ammonia (R10002, EC 4.3.99.3). Catalysed by 7-carboxy-7-deazaguanine synthase: PPE_01078.
(7) 7-Carboxy-7-carbaguanine <=> 7-Cyano-7-carbaguanine. 2 ATP + Ammonia + 7-Carboxy-7-carbaguanine <=> 2 AMP + 2 Diphosphate + 7-Cyano-7-carbaguanine (R09978, EC 6.3.4.20). Catalysed by 7-cyano-7-deazaguanine synthase: PPE_01080.
(8) 7-Cyano-7-carbaguanine <=> 7-Aminomethyl-7-carbaguanine. 7-Aminomethyl-7-carbaguanine + 2 NADP+ <=> 7-Cyano-7-carbaguanine + 2 NADPH + 2 H+ (R07605, EC 1.7.1.13). Catalysed by 7-cyano-7-deazaguanine reductase: PPE_01077.

Shikimate pathway, phosphoenolpyruvate + erythrose-4P => chorismate (module M00022, complete in this genome):
(1) Phosphoenolpyruvate + D-Erythrose 4-phosphate <=> 2-Dehydro-3-deoxy-D-arabino-heptonate 7-phosphate. Phosphoenolpyruvate + D-Erythrose 4-phosphate + H2O <=> 2-Dehydro-3-deoxy-D-arabino-heptonate 7-phosphate + Orthophosphate (R01826, EC 2.5.1.54). Catalysed by 3-deoxy-7-phosphoheptulonate synthase: PPE_01421; 3-deoxy-7-phosphoheptulonate synthase / chorismate mutase: PPE_01034.
(2) 2-Dehydro-3-deoxy-D-arabino-heptonate 7-phosphate <=> 3-Dehydroquinate. 2-Dehydro-3-deoxy-D-arabino-heptonate 7-phosphate <=> 3-Dehydroquinate + Orthophosphate (R03083, EC 4.2.3.4). Catalysed by 3-dehydroquinate synthase: PPE_02743.
(3) 3-Dehydroquinate <=> 3-Dehydroshikimate. 3-Dehydroquinate <=> 3-Dehydroshikimate + H2O (R03084, EC 4.2.1.10). Catalysed by 3-dehydroquinate dehydratase I: PPE_00897.
(4) 3-Dehydroshikimate <=> Shikimate. Shikimate + NADP+ <=> 3-Dehydroshikimate + NADPH + H+ (R02413, EC 1.1.1.25). Catalysed by shikimate dehydrogenase: PPE_03242.
(5) Shikimate <=> Shikimate 3-phosphate. ATP + Shikimate <=> ADP + Shikimate 3-phosphate (R02412, EC 2.7.1.71). Catalysed by shikimate kinase: PPE_00898.
(6) Shikimate 3-phosphate <=> 5-O-(1-Carboxyvinyl)-3-phosphoshikimate. Phosphoenolpyruvate + Shikimate 3-phosphate <=> Orthophosphate + 5-O-(1-Carboxyvinyl)-3-phosphoshikimate (R03460, EC 2.5.1.19). Catalysed by 3-phosphoshikimate 1-carboxyvinyltransferase: PPE_02964.
(7) 5-O-(1-Carboxyvinyl)-3-phosphoshikimate <=> Chorismate. 5-O-(1-Carboxyvinyl)-3-phosphoshikimate <=> Chorismate + Orthophosphate (R01714, EC 4.2.3.5). Catalysed by chorismate synthase: PPE_02744.

UDP-MurNAc biosynthesis, Fru-6P => UDP-MurNAc (module M00995, complete in this genome):
(1) D-Fructose 6-phosphate <=> D-Glucosamine 6-phosphate. L-Glutamine + D-Fructose 6-phosphate <=> L-Glutamate + D-Glucosamine 6-phosphate (R00768, EC 2.6.1.16). Catalysed by glutamine---fructose-6-phosphate transaminase (isomerizing): PPE_04214.
(2) D-Glucosamine 6-phosphate <=> alpha-D-Glucosamine 1-phosphate. alpha-D-Glucosamine 1-phosphate <=> D-Glucosamine 6-phosphate (R02060, EC 5.4.2.10). Catalysed by phosphoglucosamine mutase: glmM (PPE_04215).
(3) alpha-D-Glucosamine 1-phosphate <=> N-Acetyl-alpha-D-glucosamine 1-phosphate. Acetyl-CoA + alpha-D-Glucosamine 1-phosphate <=> CoA + N-Acetyl-alpha-D-glucosamine 1-phosphate (R05332, EC 2.3.1.157). Catalysed by bifunctional UDP-N-acetylglucosamine pyrophosphorylase / glucosamine-1-phosphate N-acetyltransferase: glmU (PPE_00036).
(4) N-Acetyl-alpha-D-glucosamine 1-phosphate <=> UDP-N-acetyl-alpha-D-glucosamine. UTP + N-Acetyl-alpha-D-glucosamine 1-phosphate <=> Diphosphate + UDP-N-acetyl-alpha-D-glucosamine (R00416, EC 2.7.7.23). Catalysed by bifunctional UDP-N-acetylglucosamine pyrophosphorylase / glucosamine-1-phosphate N-acetyltransferase: glmU.
(5) UDP-N-acetyl-alpha-D-glucosamine <=> UDP-N-acetyl-3-(1-carboxyvinyl)-D-glucosamine. Phosphoenolpyruvate + UDP-N-acetyl-alpha-D-glucosamine <=> UDP-N-acetyl-3-(1-carboxyvinyl)-D-glucosamine + Orthophosphate (R00660, EC 2.5.1.7). Catalysed by UDP-N-acetylglucosamine 1-carboxyvinyltransferase: PPE_00138, PPE_03125.
(6) UDP-N-acetyl-3-(1-carboxyvinyl)-D-glucosamine <=> UDP-N-acetylmuramate. UDP-N-acetylmuramate + NAD+ <=> UDP-N-acetyl-3-(1-carboxyvinyl)-D-glucosamine + NADH + H+ (R03191, EC 1.3.1.98). Catalysed by UDP-N-acetylmuramate dehydrogenase: PPE_03126. Alternatively: UDP-N-acetylmuramate + NADP+ <=> UDP-N-acetyl-3-(1-carboxyvinyl)-D-glucosamine + NADPH + H+ (R03192, EC 1.3.1.98). Catalysed by UDP-N-acetylmuramate dehydrogenase: PPE_03126.

Pyrimidine deoxyribonucleotide biosynthesis, UDP => dTTP (module M00938, complete in this genome):
(1) UDP <=> dUDP. Reaction R02018 (PPE_00478, PPE_01773, PPE_00477, PPE_01772), as in step 7 of module M00053.
(2) dUDP <=> dUTP. Reaction R02331 (PPE_02746), as in step 8 of module M00053.
(3) dUTP <=> dUMP. dUTP + H2O <=> dUMP + Diphosphate (R02100, EC 3.6.1.23). Catalysed by dUTP diphosphatase: PPE_01940.
(4) dUMP <=> dTMP. dUMP + 5,10-Methylenetetrahydrofolate <=> Dihydrofolate + dTMP (R02101, EC 2.1.1.45). Catalysed by thymidylate synthase: PPE_02528.
(5) dTMP <=> dTDP. ATP + dTMP <=> ADP + dTDP (R02094, EC 2.7.4.9). Catalysed by dTMP kinase: PPE_00016.
(6) dTDP <=> dTTP. ATP + dTDP <=> ADP + dTTP (R02093, EC 2.7.4.6). Catalysed by nucleoside-diphosphate kinase: PPE_02746.

Ornithine biosynthesis, glutamate => ornithine (module M00028, complete in this genome):
(1) L-Glutamate <=> N-Acetyl-L-glutamate. Acetyl-CoA + L-Glutamate <=> CoA + N-Acetyl-L-glutamate (R00259, EC 2.3.1.1). Catalysed by amino-acid N-acetyltransferase: PPE_03218; glutamate N-acetyltransferase / amino-acid N-acetyltransferase: PPE_04382; N-acetylglutamate synthase: PPE_03747.
(2) N-Acetyl-L-glutamate <=> N-Acetyl-L-glutamate 5-phosphate. ATP + N-Acetyl-L-glutamate <=> ADP + N-Acetyl-L-glutamate 5-phosphate (R02649, EC 2.7.2.8). Catalysed by acetylglutamate kinase: PPE_04381.
(3) N-Acetyl-L-glutamate 5-phosphate <=> N-Acetyl-L-glutamate 5-semialdehyde. N-Acetyl-L-glutamate 5-semialdehyde + Orthophosphate + NADP+ <=> N-Acetyl-L-glutamate 5-phosphate + NADPH + H+ (R03443, EC 1.2.1.38). Catalysed by N-acetyl-gamma-glutamyl-phosphate reductase: PPE_04383.
(4) N-Acetyl-L-glutamate 5-semialdehyde <=> N-Acetylornithine. N-Acetylornithine + 2-Oxoglutarate <=> N-Acetyl-L-glutamate 5-semialdehyde + L-Glutamate (R02283, EC 2.6.1.11). Catalysed by acetylornithine/N-succinyldiaminopimelate aminotransferase: argD (PPE_04380).
(5) N-Acetylornithine <=> L-Ornithine. N-Acetylornithine + L-Glutamate <=> L-Ornithine + N-Acetyl-L-glutamate (R02282, EC 2.3.1.35). Catalysed by glutamate N-acetyltransferase / amino-acid N-acetyltransferase: PPE_04382.

Guanine ribonucleotide biosynthesis, IMP => GDP,GTP (module M00050, complete in this genome):
(1) IMP <=> Xanthosine 5'-phosphate. IMP + NAD+ + H2O <=> Xanthosine 5'-phosphate + NADH + H+ (R01130, EC 1.1.1.205). Catalysed by IMP dehydrogenase: PPE_00088.
(2) Xanthosine 5'-phosphate <=> GMP. ATP + Xanthosine 5'-phosphate + Ammonia <=> AMP + Diphosphate + GMP (R01230, EC 6.3.5.2). Catalysed by GMP synthase (glutamine-hydrolysing): PPE_00740. Alternatively: ATP + Xanthosine 5'-phosphate + L-Glutamine + H2O <=> AMP + Diphosphate + GMP + L-Glutamate (R01231, EC 6.3.5.2). Catalysed by GMP synthase (glutamine-hydrolysing): PPE_00740.
(3) GMP <=> GDP. ATP + GMP <=> ADP + GDP (R00332, EC 2.7.4.8). Catalysed by guanylate kinase: PPE_02922.
(4) GDP <=> GTP. ATP + GDP <=> ADP + GTP (R00330, EC 2.7.4.6). Catalysed by nucleoside-diphosphate kinase: PPE_02746.

Pyrimidine ribonucleotide biosynthesis, UMP => UDP/UTP,CDP/CTP (module M00052, complete in this genome):
(1) UMP <=> UDP. ATP + UMP <=> ADP + UDP (R00158, EC 2.7.4.22). Catalysed by uridylate kinase: pyrH (PPE_01919).
(2) UDP <=> UTP. ATP + UDP <=> ADP + UTP (R00156, EC 2.7.4.6). Catalysed by nucleoside-diphosphate kinase: PPE_02746.
(3) UTP <=> CTP. ATP + UTP + Ammonia <=> ADP + Orthophosphate + CTP (R00571, EC 6.3.4.2). Catalysed by CTP synthase: pyrG (PPE_00135). Alternatively: ATP + UTP + L-Glutamine + H2O <=> ADP + Orthophosphate + CTP + L-Glutamate (R00573, EC 6.3.4.2). Catalysed by CTP synthase: pyrG.
(4) CTP <=> CDP. ATP + CDP <=> ADP + CTP (R00570, EC 2.7.4.6). Catalysed by nucleoside-diphosphate kinase: PPE_02746.

Glucuronate degradation, glucuronate => pyruvate + glyceraldehyde-3P (module M00061, complete in this genome):
(1) D-Glucuronate <=> D-Fructuronate (R01482, EC 5.3.1.12). Catalysed by glucuronate isomerase: PPE_02047.
(2) D-Fructuronate <=> D-Mannonate. D-Mannonate + NAD+ <=> D-Fructuronate + NADH + H+ (R02454, EC 1.1.1.57). Catalysed by fructuronate reductase: PPE_02411.
(3) D-Mannonate <=> 2-Dehydro-3-deoxy-D-gluconate. D-Mannonate <=> 2-Dehydro-3-deoxy-D-gluconate + H2O (R05606, EC 4.2.1.8). Catalysed by mannonate dehydratase: PPE_02410.
(4) 2-Dehydro-3-deoxy-D-gluconate <=> 2-Dehydro-3-deoxy-6-phospho-D-gluconate. ATP + 2-Dehydro-3-deoxy-D-gluconate <=> ADP + 2-Dehydro-3-deoxy-6-phospho-D-gluconate (R01541, EC 2.7.1.45). Catalysed by 2-dehydro-3-deoxygluconokinase: PPE_04633.
(5) 2-Dehydro-3-deoxy-6-phospho-D-gluconate <=> Pyruvate + D-Glyceraldehyde 3-phosphate. 2-Dehydro-3-deoxy-6-phospho-D-gluconate <=> D-Glyceraldehyde 3-phosphate + Pyruvate (R05605, EC 4.1.2.14). Catalysed by 2-dehydro-3-deoxyphosphogluconate aldolase / (4S)-4-hydroxy-2-oxoglutarate aldolase: PPE_04631.

NAD biosynthesis, aspartate => quinolinate => NAD (module M00115, complete in this genome):
(1) L-Aspartate <=> Iminoaspartate. L-Aspartate + Oxygen <=> Iminoaspartate + Hydrogen peroxide (R00481, EC 1.4.3.16). Catalysed by L-aspartate oxidase: PPE_00059, PPE_02659.
(2) Iminoaspartate <=> Quinolinate. Quinolinate + 2 H2O + Orthophosphate <=> Iminoaspartate + Glycerone phosphate (R04292, EC 2.5.1.72). Catalysed by quinolinate synthase: PPE_02188.
(3) Quinolinate <=> Nicotinate D-ribonucleotide. Nicotinate D-ribonucleotide + Diphosphate + CO2 <=> Quinolinate + 5-Phospho-alpha-D-ribose 1-diphosphate (R03348, EC 2.4.2.19). Catalysed by nicotinate-nucleotide pyrophosphorylase (carboxylating): PPE_00060.
